Eubacterium_eligens (ChildrenGutMicrobialGEMs): Glycine, serine and threonine metabolism
Organism: Lachnospira eligens
14 reactions.

- NADP + L-Homoserine <=> H+ + NADPH + L-Aspartate4-semialdehyde in the cyrosol. L-Homoserine:NADP+ oxidoreductase (EC 1.1.1.3), no gene assigned.
- NAD + L-Homoserine <=> H+ + NADH + L-Aspartate4-semialdehyde in the cyrosol. L-Homoserine:NAD+ oxidoreductase (EC 1.1.1.3), no gene assigned.
- 2-Oxoglutarate + phosphoserine <=> L-Glutamate + 3-Phosphonooxypyruvate in the cyrosol. 3-Phosphoserine:2-oxoglutarate aminotransferase (EC 2.6.1.52), no gene assigned.
- NAD + 3-Phosphoglycerate <=> H+ + NADH + 3-Phosphonooxypyruvate in the cyrosol. 3-Phospho-D-glycerate:NAD+ 2-oxidoreductase (EC 1.1.1.95), no gene assigned.
- ATP + L-Homoserine <=> ADP + O-Phospho-L-homoserine in the cyrosol. ATP:L-homoserine O-phosphotransferase (EC 2.7.1.39), no gene assigned.
- H2O + O-Phospho-L-homoserine => H+ + L-Threonine + Phosphate in the cyrosol. O-Phospho-L-homoserine phospho-lyase (adding water) (EC 4.2.3.1), no gene assigned.
- L-Threonine => NH3 + 2-Oxobutyrate in the cyrosol. L-threonine ammonia-lyase (EC 4.3.1.19), no gene assigned.
- H2O + Glycine + 5-10-Methylenetetrahydrofolate <=> Tetrahydrofolate + L-Serine in the cyrosol. 5,10-Methylenetetrahydrofolate:glycine hydroxymethyltransferase (EC 2.1.2.1), no gene assigned.
- Indoleglycerol phosphate + L-Serine <=> H2O + Glyceraldehyde3-phosphate + L-Tryptophan in the cyrosol. L-Serine hydro-lyase (adding indoleglycerol-phosphate) (EC 4.2.1.20), no gene assigned.
- L-Serine => Pyruvate + NH3 in the cyrosol. L-serine ammonia-lyase (EC 4.2.1.13), no gene assigned.
- H+ + ATP + L-Aspartate <=> ADP + 4-Phospho-L-aspartate in the cyrosol. ATP:L-aspartate 4-phosphotransferase (EC 2.7.2.4), no gene assigned.
- NADPH + 4-Phospho-L-aspartate => NADP + Phosphate + L-Aspartate4-semialdehyde in the cyrosol. L-Aspartate-4-semialdehyde:NADP+ oxidoreductase (phosphorylating) (EC 1.2.1.11), no gene assigned.
- ATP + Glycerate <=> ADP + 3-Phosphoglycerate in the cyrosol. ATP:(R)-glycerate 3-phosphotransferase (EC 2.7.1.31), no gene assigned.
- H2O + phosphoserine => H+ + Phosphate + L-Serine in the cyrosol. L-O-Phosphoserine phosphohydrolase (EC 3.1.3.3), no gene assigned.